A KEGG organism pathway
Organism: Natrialba magadii (Prokaryotes > Archaea > Methanobacteriota > Natrialba) (part 5 of 6)
Genes are placed on KEGG's reference pathway by orthology. The organism may not use every step.

## Further reactions
D-Glucose 1-phosphate <=> dTDP-glucose. dTTP + D-Glucose 1-phosphate <=> Diphosphate + dTDP-glucose (R02328, EC 2.7.7.24). Catalysed by glucose-1-phosphate thymidylyltransferase: aglF2 (Nmag_0089), aglF1 (Nmag_0919), graD1 (Nmag_0920), graD5 (Nmag_0979), graD3 (Nmag_2798), graD4 (Nmag_3830); UDP-N-acetylglucosamine diphosphorylase / glucose-1-phosphate thymidylyltransferase / UDP-N-acetylgalactosamine diphosphorylase / glucosamine-1-phosphate N-acetyltransferase / galactosamine-1-phosphate N-acetyltransferase: graD2.
L-Glutamate + L-Cysteine <=> gamma-L-Glutamyl-L-cysteine. ATP + L-Glutamate + L-Cysteine <=> ADP + Orthophosphate + gamma-L-Glutamyl-L-cysteine (R00894, EC 6.3.2.2). Catalysed by glutamate---cysteine ligase / carboxylate-amine ligase: gshA (Nmag_0703).
1D-myo-Inositol 3-phosphate <=> myo-Inositol. 1D-myo-Inositol 3-phosphate + H2O <=> myo-Inositol + Orthophosphate (R01187, EC 3.1.3.25). Catalysed by myo-inositol-1(or 4)-monophosphatase: Nmag_0394, suhB (Nmag_0687).
(S)-Malate <=> Pyruvate + CO2. (S)-Malate + NADP+ <=> Pyruvate + CO2 + NADPH + H+ (R00216, EC 1.1.1.40). Catalysed by malate dehydrogenase (oxaloacetate-decarboxylating)(NADP+): maeB (Nmag_0500).
3'-Phosphoadenylyl sulfate <=> Sulfite. Thioredoxin + 3'-Phosphoadenylyl sulfate <=> Thioredoxin disulfide + Sulfite + Adenosine 3',5'-bisphosphate (R02021, EC 1.8.4.8). Catalysed by phosphoadenosine phosphosulfate reductase: Nmag_0675.
UDP-alpha-D-galactose <=> UDP-glucose. UDP-glucose <=> UDP-alpha-D-galactose (R00291, EC 5.1.3.2). Catalysed by UDP-glucose 4-epimerase: Nmag_3000.
2,5-Dioxopentanoate <=> 2-Oxoglutarate. 2,5-Dioxopentanoate + NADP+ + H2O <=> 2-Oxoglutarate + NADPH + H+ (R00264, EC 1.2.1.3). Catalysed by aldehyde dehydrogenase (NAD+): Nmag_0807, Nmag_2155, Nmag_2331, Nmag_2465, Nmag_2918, Nmag_3838, Nmag_4055.
L-Proline <=> (S)-1-Pyrroline-5-carboxylate. L-Proline + Quinone <=> (S)-1-Pyrroline-5-carboxylate + Hydroquinone (R01253, EC 1.5.5.2). Catalysed by proline dehydrogenase: fadM1 (Nmag_0949), fadM2 (Nmag_4054).
GMP <=> Guanosine. GMP + H2O <=> Guanosine + Orthophosphate (R01227, EC 3.1.3.5). Catalysed by 5'/3'-nucleotidase: surE; 5'-nucleotidase / UDP-sugar diphosphatase: Nmag_2272.
Ectoine <=> N(alpha)-Acetyl-L-2,4-diaminobutyrate. Ectoine + H2O <=> N(alpha)-Acetyl-L-2,4-diaminobutyrate (R09800, EC 3.5.4.44). Catalysed by ectoine hydrolase: Nmag_3760.
N-Acetylmuramic acid 6-phosphate <=> N-Acetylmuramate. N-Acetylmuramic acid 6-phosphate + H2O <=> N-Acetylmuramate + Orthophosphate (R11785, EC 3.1.3.105). Catalysed by N-acetyl-D-muramate 6-phosphate phosphatase: Nmag_2371, Nmag_2802.
alpha-D-Glucose 6-phosphate <=> D-Glucose 1-phosphate. D-Glucose 1-phosphate <=> alpha-D-Glucose 6-phosphate (R00959, EC 5.4.2.2). Catalysed by phosphomannomutase / phosphoglucomutase: pmm4.
Phosphatidylserine <=> Phosphatidylethanolamine. Phosphatidylserine <=> Phosphatidylethanolamine + CO2 (R02055, EC 4.1.1.65). Catalysed by phosphatidylserine decarboxylase: psd (Nmag_3390).
Dihydrolipoylprotein <=> Enzyme N6-(dihydrolipoyl)lysine. Dihydrolipoylprotein + Lipoyl-carrier protein E2 <=> Glycine cleavage system H + Enzyme N6-(dihydrolipoyl)lysine (R12432, EC 2.3.1.204). Catalysed by lipoyl-[GcvH]:protein N-lipoyltransferase: Nmag_2112.
L-Arogenate <=> L-Phenylalanine. L-Arogenate <=> L-Phenylalanine + H2O + CO2 (R00691, EC 4.2.1.51). Catalysed by prephenate dehydratase: pheA.
Nitrite <=> Ammonia. Ammonia + 2 H2O + 6 Oxidized ferredoxin <=> Nitrite + 6 Reduced ferredoxin + 6 H+ (R00790, EC 1.7.7.1). Catalysed by ferredoxin-nitrite reductase: nirA (Nmag_1601).
D-Glucose 1-phosphate <=> D-Glucose 6-phosphate (R08639, EC 5.4.2.2). Catalysed by phosphomannomutase / phosphoglucomutase: pmm4.
Hexadecanoic acid <=> Palmitoyl-CoA. ATP + Hexadecanoic acid + CoA <=> AMP + Palmitoyl-CoA + Diphosphate (R01280, EC 6.2.1.3). Catalysed by long-chain-fatty-acid---CoA ligase: acs2 (Nmag_2120), acs3 (Nmag_2186), acs6 (Nmag_2902), acs9 (Nmag_3097), acs10 (Nmag_3407).
Ubiquinone + NADH + H+ => Ubiquinol + NAD+. Ubiquinone + NADH + H+ + 4 H+ <=> Ubiquinol + NAD+ + 4 H+ (R11945, EC 7.1.1.2). Catalysed by NADH-quinone oxidoreductase subunit A: nuoA (Nmag_3255); NADH-quinone oxidoreductase subunit B: nuoB (Nmag_3254); NADH-quinone oxidoreductase subunit H: nuoH (Nmag_3252); NADH-quinone oxidoreductase subunit I: nuoI (Nmag_3251); NADH-quinone oxidoreductase subunit J: Nmag_3250; NADH-quinone oxidoreductase subunit K: nuoK (Nmag_3248); NADH-quinone oxidoreductase subunit L: nuoL (Nmag_3247); NADH-quinone oxidoreductase subunit M: Nmag_3246; NADH-quinone oxidoreductase subunit N: nuoN (Nmag_3245); NADH-quinone oxidoreductase subunit C/D: nuoCD (Nmag_3253).
D-Ribose 5-phosphate <=> 5-Phospho-alpha-D-ribose 1-diphosphate. ATP + D-Ribose 5-phosphate <=> AMP + 5-Phospho-alpha-D-ribose 1-diphosphate (R01049, EC 2.7.6.1). Catalysed by ribose-phosphate pyrophosphokinase: prsA (Nmag_1743).
(Glc)3 (GlcNAc)2 (Man)9 (PP-Dol)1 + Protein asparagine <=> Dolichyl diphosphate + (Glc)3 (GlcNAc)2 (Man)9 (Asn)1. Protein asparagine + G00008 <=> Dolichyl diphosphate + G00009 (R05976, EC 2.4.99.18). Catalysed by dolichyl-diphosphooligosaccharide---protein glycosyltransferase: Nmag_0090.
D-Ribose 5-phosphate + D-Glyceraldehyde 3-phosphate + L-Glutamine <=> Pyridoxal phosphate. D-Ribose 5-phosphate + D-Glyceraldehyde 3-phosphate + L-Glutamine <=> Pyridoxal phosphate + L-Glutamate + 3 H2O + Orthophosphate (R10089, EC 4.3.3.6). Catalysed by pyridoxal 5'-phosphate synthase pdxS subunit: pdxS (Nmag_1248); pyridoxal 5'-phosphate synthase pdxT subunit: pdxT (Nmag_1565).
2-Oxoadipate <=> Glutaryl-CoA. 2-Oxoadipate + CoA + NAD+ <=> Glutaryl-CoA + CO2 + NADH + H+ (R01933, EC 1.2.1.-). Catalysed by dihydrolipoyl dehydrogenase: lpdA1.
3-Oxostearoyl-[acp] <=> (3R)-3-Hydroxyoctadecanoyl-[acyl-carrier protein]. 3-Oxostearoyl-[acp] + NADPH + H+ <=> (3R)-3-Hydroxyoctadecanoyl-[acyl-carrier protein] + NADP+ (R07763, EC 1.1.1.100). Catalysed by 3-oxoacyl-[acyl-carrier protein] reductase: Nmag_0825, Nmag_1392, Nmag_2508, Nmag_3921.
Octanoic acid <=> [Lipoyl-carrier protein E2]-N6-octanoyl-L-lysine. ATP + Octanoic acid + Lipoyl-carrier protein E2 <=> [Lipoyl-carrier protein E2]-N6-octanoyl-L-lysine + AMP + Diphosphate (R12429, EC 6.3.1.20). Catalysed by lipoate---protein ligase: lpl (Nmag_0967).
Retinol <=> Retinal. Retinol + NAD+ <=> Retinal + NADH + H+ (R02124, EC 1.1.1.1). Catalysed by alcohol dehydrogenase: adh1 (Nmag_0345), adh2 (Nmag_3786).
Acetoacetyl-CoA <=> (S)-3-Hydroxybutanoyl-CoA. (S)-3-Hydroxybutanoyl-CoA + NADP+ <=> Acetoacetyl-CoA + NADPH + H+ (R01976, EC 1.1.1.157). Catalysed by 3-hydroxybutyryl-CoA dehydrogenase: hbd4, hbd1, hbd7, hbd5.
3-Oxopropanoate <=> beta-Alanine. beta-Alanine + 2-Oxoglutarate <=> 3-Oxopropanoate + L-Glutamate (R00908, EC 2.6.1.19, 2.6.1.55). Catalysed by 4-aminobutyrate aminotransferase: Nmag_0810, Nmag_3776; taurine---2-oxoglutarate transaminase: Nmag_2523, Nmag_3751.
Propanoyl-CoA <=> 2-Methylacetoacetyl-CoA. Propanoyl-CoA + Acetyl-CoA <=> CoA + 2-Methylacetoacetyl-CoA (R00927, EC 2.3.1.16). Catalysed by acetyl-CoA acyltransferase: acaB2, acaB7, acaB3.
L-Glutamate <=> L-Glutamine. L-Glutamine + H2O <=> L-Glutamate + Ammonia (R00256, EC 3.5.1.2, 6.3.5.5). Catalysed by carbamoyl-phosphate synthase large subunit: carB; carbamoyl-phosphate synthase small subunit: carA; phosphoribosylformylglycinamidine synthase subunit PurQ / glutaminase: purQ.
2-Oxoglutarate <=> L-Glutamate. L-Glutamate + NAD+ + H2O <=> 2-Oxoglutarate + Ammonia + NADH + H+ (R00243, EC 1.4.1.3). Catalysed by glutamate dehydrogenase (NAD(P)+): gdhA3, gdhA2, gdhA1, gdhA4.
(4R)-4-Hydroxy-2-oxoglutarate <=> L-erythro-4-Hydroxyglutamate. L-erythro-4-Hydroxyglutamate + 2-Oxoglutarate <=> (4R)-4-Hydroxy-2-oxoglutarate + L-Glutamate (R05052, EC 2.6.1.1). Catalysed by aspartate aminotransferase: aspC2, aspC4, aspC3.
L-Serine + Glyoxylate <=> Glycine + Hydroxypyruvate. L-Serine + Pyruvate <=> Hydroxypyruvate + L-Alanine (R00585, EC 2.6.1.51). Catalysed by alanine-glyoxylate transaminase / serine-glyoxylate transaminase / serine-pyruvate transaminase: Nmag_0019.
Glycine <=> L-Threonine. L-Threonine <=> Glycine + Acetaldehyde (R00751, EC 4.1.2.48). Catalysed by threonine aldolase: ltaE (Nmag_1781).
Acetate <=> Acetyl-CoA. ATP + Acetate + CoA <=> ADP + Acetyl-CoA + Orthophosphate (R00229, EC 6.2.1.13). Catalysed by acetate---CoA ligase (ADP-forming): acdA (Nmag_3477).
Acetate <=> Acetyl adenylate. ATP + Acetate <=> Diphosphate + Acetyl adenylate (R00316, EC 6.2.1.1). Catalysed by acetyl-CoA synthetase: acs7, acs1, acs4, acs5.
Acetyl adenylate <=> Acetyl-CoA. Acetyl adenylate + CoA <=> AMP + Acetyl-CoA (R00236, EC 6.2.1.1). Catalysed by acetyl-CoA synthetase: acs7, acs1, acs4, acs5.
Acetaldehyde <=> Acetate. Acetaldehyde + NAD+ + H2O <=> Acetate + NADH + H+ (R00710, EC 1.2.1.3). Catalysed by aldehyde dehydrogenase (NAD+): Nmag_0807, Nmag_2155, Nmag_2331, Nmag_2465, Nmag_2918, Nmag_3838, Nmag_4055.
alpha-D-Ribose 1,2-cyclic phosphate 5-phosphate <=> D-Ribose 1,5-bisphosphate. alpha-D-Ribose 1,2-cyclic phosphate 5-phosphate + H2O <=> D-Ribose 1,5-bisphosphate (R10205, EC 3.1.4.55). Catalysed by phosphoribosyl 1,2-cyclic phosphate phosphodiesterase: Nmag_1298.
Pyruvate <=> (R)-Lactate. (R)-Lactate + 2 Ferricytochrome c <=> Pyruvate + 2 Ferrocytochrome c + 2 H+ (R00197, EC 1.1.2.4). Catalysed by D-lactate dehydrogenase (cytochrome): Nmag_0540, Nmag_1997, Nmag_3935.
Acetyl phosphate <=> Acetate. Acetyl phosphate + H2O <=> Acetate + Orthophosphate (R00317, EC 3.6.1.7). Catalysed by acylphosphatase: acyP (Nmag_0520).
Pyruvate <=> L-Cysteine. L-Cysteine + H2O <=> Hydrogen sulfide + Pyruvate + Ammonia (R00782, EC 4.4.1.1). Catalysed by cystathionine gamma-lyase: metB.
L-Cystine <=> Thiocysteine. L-Cystine + H2O <=> Pyruvate + Ammonia + Thiocysteine (R02408, EC 4.4.1.1). Catalysed by cystathionine gamma-lyase: metB.
L-Cysteate <=> 3-Sulfopyruvate. L-Cysteate + 2-Oxoglutarate <=> 3-Sulfopyruvate + L-Glutamate (R02433, EC 2.6.1.1). Catalysed by aspartate aminotransferase: aspC2, aspC4, aspC3.
Pyruvate <=> Mercaptopyruvate. Mercaptopyruvate + Thioredoxin <=> Hydrogen sulfide + Pyruvate + Thioredoxin disulfide (R03105, EC 2.8.1.2). Catalysed by thiosulfate/3-mercaptopyruvate sulfurtransferase: tssA1 (Nmag_0995), tssA4 (Nmag_1052), tssA3 (Nmag_1807), tssA2 (Nmag_1808).
3-Sulfinylpyruvate <=> 3-Sulfino-L-alanine. 3-Sulfino-L-alanine + 2-Oxoglutarate <=> 3-Sulfinylpyruvate + L-Glutamate (R02619, EC 2.6.1.1). Catalysed by aspartate aminotransferase: aspC2, aspC4, aspC3.
Taurine <=> Sulfoacetaldehyde. Taurine + 2-Oxoglutarate <=> Sulfoacetaldehyde + L-Glutamate (R01684, EC 2.6.1.55). Catalysed by taurine---2-oxoglutarate transaminase: Nmag_2523, Nmag_3751.
Mercaptopyruvate <=> L-Cysteine. L-Cysteine + 2-Oxoglutarate <=> Mercaptopyruvate + Glutamate (R00896, EC 2.6.1.1). Catalysed by aspartate aminotransferase: aspC2, aspC4, aspC3.
Phosphoenolpyruvate <=> Pyruvate. Nucleoside triphosphate + Pyruvate <=> NDP + Phosphoenolpyruvate (R02320, EC 2.7.1.40). Catalysed by pyruvate kinase: pykA.
Phosphoenolpyruvate <=> Enolpyruvoyl-2-diphospho-5'-guanosine. Phosphoenolpyruvate + GTP <=> Enolpyruvoyl-2-diphospho-5'-guanosine + Diphosphate (R12646, EC 2.7.7.105). Catalysed by 2-phospho-L-lactate/phosphoenolpyruvate guanylyltransferase: cofC.
Enolpyruvoyl-2-diphospho-5'-guanosine <=> Dehydro coenzyme F420-0. Enolpyruvoyl-2-diphospho-5'-guanosine + 7,8-Didemethyl-8-hydroxy-5-deazariboflavin <=> GMP + Dehydro coenzyme F420-0 (R12648, EC 2.7.8.28). Catalysed by LPPG:FO 2-phospho-L-lactate transferase: cofD.
Oxaloacetate <=> L-Aspartate. L-Aspartate + H2O + Oxygen <=> Oxaloacetate + Ammonia + Hydrogen peroxide (R00357, EC 1.4.3.16). Catalysed by L-aspartate oxidase: nadB.
L-Threonine O-3-phosphate <=> D-1-Aminopropan-2-ol O-phosphate. L-Threonine O-3-phosphate <=> D-1-Aminopropan-2-ol O-phosphate + CO2 (R06530, EC 4.1.1.81). Catalysed by threonine-phosphate decarboxylase: cobD (Nmag_0991).
2-Oxoglutarate <=> Succinyl-CoA. 2-Oxoglutarate + CoA + NAD+ <=> Succinyl-CoA + CO2 + NADH + H+ (R08549, EC 1.2.1.105). Catalysed by dihydrolipoyl dehydrogenase: lpdA1.
D-Glutamate <=> D-Glutamine. D-Glutamine + H2O <=> D-Glutamate + Ammonia (R01579, EC 3.5.1.2). Catalysed by phosphoribosylformylglycinamidine synthase subunit PurQ / glutaminase: purQ.
(3S)-Citramalyl-CoA <=> Itaconyl-CoA. (3S)-Citramalyl-CoA <=> Itaconyl-CoA + H2O (R02491, EC 4.2.1.56). Catalysed by itaconyl-CoA hydratase: Nmag_3455.
(3S)-Citramalyl-CoA <=> (S)-2-Methylmalate. Succinyl-CoA + (S)-2-Methylmalate <=> Succinate + (3S)-Citramalyl-CoA (R03154, EC 2.8.3.22). Catalysed by itaconate CoA-transferase: Nmag_3456.
trans,trans-Farnesyl diphosphate <=> Squalene. 2 trans,trans-Farnesyl diphosphate + NADPH + H+ <=> Squalene + 2 Diphosphate + NADP+ (R06223, EC 2.5.1.21). Catalysed by farnesyl-diphosphate farnesyltransferase: fdfT.
5'-Methylthioadenosine <=> 5'-S-Methyl-5'-thioinosine. 5'-Methylthioadenosine + H2O <=> 5'-S-Methyl-5'-thioinosine + Ammonia (R09660, EC 3.5.4.31). Catalysed by 5-methylthioadenosine/S-adenosylhomocysteine deaminase: mtaD (Nmag_1851), Nmag_2064, Nmag_3129.
Succinate semialdehyde <=> 2,4-Dihydroxyhept-2-enedioate. Succinate semialdehyde + Pyruvate <=> 2,4-Dihydroxyhept-2-enedioate (R01647, EC 4.1.2.52). Catalysed by 4-hydroxy-2-oxoheptanedioate aldolase: Nmag_0871, Nmag_3924.
2-Hydroxy-6-oxoocta-2,4,7-trienoate <=> 3-Vinylcatechol. 3-Vinylcatechol + Oxygen <=> 2-Hydroxy-6-oxoocta-2,4,7-trienoate (R05404, EC 1.13.11.2). Catalysed by catechol 2,3-dioxygenase: Nmag_3698.
2-Methylpropanoyl-CoA <=> 2-Methylprop-2-enoyl-CoA. 2-Methylpropanoyl-CoA + Acceptor <=> 2-Methylprop-2-enoyl-CoA + Reduced acceptor (R02661, EC 1.3.8.7). Catalysed by acyl-CoA dehydrogenase: acd3, acd6, acd7, acd8, acd9, acd10, acd11.
(S)-Methylmalonate semialdehyde <=> Propanoyl-CoA. (S)-Methylmalonate semialdehyde + CoA + NAD+ <=> Propanoyl-CoA + CO2 + NADH + H+ (R00935, EC 1.2.1.27). Catalysed by malonate-semialdehyde dehydrogenase (acetylating) / methylmalonate-semialdehyde dehydrogenase: mmsA.
(S)-Methylmalonate semialdehyde <=> Methylmalonate. (S)-Methylmalonate semialdehyde + NAD+ + H2O <=> Methylmalonate + NADH + H+ (R03869, EC 1.2.1.3). Catalysed by aldehyde dehydrogenase (NAD+): Nmag_0807, Nmag_2155, Nmag_2331, Nmag_2465, Nmag_2918, Nmag_3838, Nmag_4055.
2-Phenylacetamide <=> Phenylacetic acid. 2-Phenylacetamide + H2O <=> Phenylacetic acid + Ammonia (R02540, EC 3.5.1.4). Catalysed by amidase: Nmag_0670, Nmag_0671, Nmag_1205, Nmag_2843, Nmag_3866.
L-Phenylalanine <=> 2-Phenylacetamide. L-Phenylalanine + Oxygen <=> 2-Phenylacetamide + CO2 (R00698, EC 1.11.1.21). Catalysed by catalase-peroxidase: katG (Nmag_3120).
4-Coumaryl alcohol <=> p-Hydroxyphenyl lignin (R04007, EC 1.11.1.21). Catalysed by catalase-peroxidase: katG.
Coniferyl alcohol <=> Guaiacyl lignin (R02596, EC 1.11.1.21). Catalysed by catalase-peroxidase: katG.
Sinapyl alcohol <=> Syringyl lignin (R03919, EC 1.11.1.21). Catalysed by catalase-peroxidase: katG.
Itaconate <=> Itaconyl-CoA. ATP + Itaconate + CoA <=> ADP + Orthophosphate + Itaconyl-CoA (R02404, EC 6.2.1.5). Catalysed by succinyl-CoA synthetase alpha subunit: sucD; succinyl-CoA synthetase beta subunit: sucC.
Itaconate <=> Itaconyl-CoA. Succinyl-CoA + Itaconate <=> Succinate + Itaconyl-CoA (R02407, EC 2.8.3.-). Catalysed by itaconate CoA-transferase: Nmag_3456.
Glycerone phosphate <=> Methylglyoxal. Glycerone phosphate <=> Methylglyoxal + Orthophosphate (R01016, EC 4.2.3.3). Catalysed by methylglyoxal synthase: mgsA (Nmag_0194).
6-Deoxy-5-ketofructose 1-phosphate <=> 2-Amino-3,7-dideoxy-D-threo-hept-6-ulosonic acid. L-Aspartate 4-semialdehyde + 6-Deoxy-5-ketofructose 1-phosphate <=> 2-Amino-3,7-dideoxy-D-threo-hept-6-ulosonic acid + Hydroxypyruvaldehyde phosphate (R08568, EC 2.2.1.10). Catalysed by fructose-bisphosphate aldolase / 2-amino-3,7-dideoxy-D-threo-hept-6-ulosonate synthase: Nmag_2815.
2-Amino-3,7-dideoxy-D-threo-hept-6-ulosonic acid <=> 3-Dehydroquinate. 2-Amino-3,7-dideoxy-D-threo-hept-6-ulosonic acid + H2O + NAD+ <=> 3-Dehydroquinate + Ammonia + NADH + H+ (R08569, EC 1.4.1.24). Catalysed by 3-dehydroquinate synthase II: aroB (Nmag_2808).
GDP <=> GTP. GTP + Pyruvate <=> GDP + Phosphoenolpyruvate (R00430, EC 2.7.1.40). Catalysed by pyruvate kinase: pykA.
GTP <=> 3',5'-Cyclic GMP. GTP <=> 3',5'-Cyclic GMP + Diphosphate (R00434, EC 4.6.1.1). Catalysed by adenylate cyclase, class 2: cyaB (Nmag_3462).
Xanthosine 5'-phosphate <=> Xanthosine. Xanthosine 5'-phosphate + H2O <=> Xanthosine + Orthophosphate (R02719, EC 3.1.3.5). Catalysed by 5'/3'-nucleotidase: surE; 5'-nucleotidase / UDP-sugar diphosphatase: Nmag_2272.
dGTP <=> dGMP. dGTP + H2O <=> dGMP + Diphosphate (R01855, EC 3.6.1.-). Catalysed by XTP/dITP diphosphohydrolase: ham1 (Nmag_1277).
Deoxyguanosine <=> dGMP. dGMP + H2O <=> Deoxyguanosine + Orthophosphate (R01968, EC 3.1.3.5). Catalysed by 5'/3'-nucleotidase: surE; 5'-nucleotidase / UDP-sugar diphosphatase: Nmag_2272.
GTP <=> 2-Amino-5-formylamino-6-(5-phospho-D-ribosylamino)pyrimidin-4(3H)-one. GTP + 3 H2O <=> 2-Amino-5-formylamino-6-(5-phospho-D-ribosylamino)pyrimidin-4(3H)-one + 2 Orthophosphate (R07306, EC 3.5.4.29). Catalysed by GTP cyclohydrolase IIa: gch3 (Nmag_3329).
GTP <=> 7,8-Dihydroneopterin 2',3'-cyclic phosphate. GTP + H2O <=> 7,8-Dihydroneopterin 2',3'-cyclic phosphate + Formate + Diphosphate (R10348, EC 3.5.4.39). Catalysed by GTP cyclohydrolase IV: mptA (Nmag_2853).
Dihydrofolate <=> Folate. Dihydrofolate + NAD+ <=> Folate + NADH + H+ (R02235, EC 1.5.1.3). Catalysed by dihydrofolate reductase: folA.
Folate <=> Tetrahydrofolate. Tetrahydrofolate + 2 NAD+ <=> Folate + 2 NADH + 2 H+ (R00937, EC 1.5.1.3). Catalysed by dihydrofolate reductase: folA.
Tetrahydrofolate <=> 10-Formyltetrahydrofolate. 10-Formyltetrahydrofolate + H2O <=> Formate + Tetrahydrofolate (R00944, EC 3.5.1.10). Catalysed by formyltetrahydrofolate deformylase: purU (Nmag_2645).
Folinic acid <=> 5,10-Methenyltetrahydrofolate. ATP + Folinic acid + H+ <=> ADP + Orthophosphate + 5,10-Methenyltetrahydrofolate (R02301, EC 6.3.3.2). Catalysed by 5-formyltetrahydrofolate cyclo-ligase: Nmag_2720.
Tetrahydrofolate <=> 10-Formyltetrahydrofolate. L-Methionyl-tRNA + 10-Formyltetrahydrofolate <=> Tetrahydrofolate + N-Formylmethionyl-tRNA (R03940, EC 2.1.2.9). Catalysed by methionyl-tRNA formyltransferase: Nmag_0058, Nmag_3616.
Tetrahydrofolate <=> 5,10-Methenyltetrahydrofolate. 5'-Phosphoribosylglycinamide + 5,10-Methenyltetrahydrofolate + H2O <=> 5'-Phosphoribosyl-N-formylglycinamide + Tetrahydrofolate (R04326, EC 2.1.2.2). Catalysed by phosphoribosylglycinamide/phosphoribosylaminoimidazolecarboxamide formyltransferase: purNH.
Folate <=> Tetrahydrofolate. Tetrahydrofolate + 2 NADP+ <=> Folate + 2 NADPH + 2 H+ (R00940, EC 1.5.1.3). Catalysed by dihydrofolate reductase: folA.
Dihydrofolate <=> Folate. Dihydrofolate + NADP+ <=> Folate + NADPH + H+ (R02236, EC 1.5.1.3). Catalysed by dihydrofolate reductase: folA.
L-Methionine <=> Methanethiol. O-Acetyl-L-homoserine + Methanethiol <=> L-Methionine + Acetate (R00651, EC 2.5.1.49). Catalysed by O-acetylhomoserine (thiol)-lyase: metY1 (Nmag_1882), metY2 (Nmag_2264).
Thiosulfate <=> Sulfite. Thiosulfate + Cyanide ion <=> Sulfite + Thiocyanate (R01931, EC 2.8.1.1). Catalysed by thiosulfate/3-mercaptopyruvate sulfurtransferase: tssA1, tssA4, tssA3, tssA2.
Adenylyl sulfate <=> P1,P4-Bis(5'-adenosyl)tetraphosphate. Adenylyl sulfate + ATP <=> Sulfate + P1,P4-Bis(5'-adenosyl)tetraphosphate (R01618, EC 2.7.7.53). Catalysed by ATP adenylyltransferase: hit1 (Nmag_2944).
AMP <=> Adenine. AMP + Diphosphate <=> Adenine + 5-Phospho-alpha-D-ribose 1-diphosphate (R00190, EC 2.4.2.7). Catalysed by adenine phosphoribosyltransferase: apt1 (Nmag_2484), apt3 (Nmag_3110).
P1,P4-Bis(5'-adenosyl)tetraphosphate <=> ADP. ADP + ATP <=> Orthophosphate + P1,P4-Bis(5'-adenosyl)tetraphosphate (R00126, EC 2.7.7.53). Catalysed by ATP adenylyltransferase: hit1.
ATP <=> 3',5'-Cyclic AMP. ATP <=> 3',5'-Cyclic AMP + Diphosphate (R00089, EC 4.6.1.1). Catalysed by adenylate cyclase, class 2: cyaB.
3',5'-Cyclic AMP <=> AMP. 3',5'-Cyclic AMP + H2O <=> AMP (R00191, EC 3.1.4.53). Catalysed by 3',5'-cyclic-AMP phosphodiesterase: Nmag_2057.
dATP <=> dADP. dATP + Pyruvate <=> dADP + Phosphoenolpyruvate (R01138, EC 2.7.1.40). Catalysed by pyruvate kinase: pykA.
dADP <=> dAMP. ATP + dAMP <=> ADP + dADP (R01547, EC 2.7.4.3). Catalysed by adenylate kinase: adk1; adenylate kinase: adk2.
dAMP <=> Deoxyadenosine. dAMP + H2O <=> Deoxyadenosine + Orthophosphate (R02088, EC 3.1.3.5). Catalysed by 5'/3'-nucleotidase: surE; 5'-nucleotidase / UDP-sugar diphosphatase: Nmag_2272.
L-Methionine <=> L-Methionine S-oxide. L-Methionine + Thioredoxin disulfide + H2O <=> L-Methionine S-oxide + Thioredoxin (R02025, EC 1.8.4.14). Catalysed by L-methionine (R)-S-oxide reductase: Nmag_3785.
Cob(I)yrinate a,c diamide <=> Adenosyl cobyrinate a,c diamide. Cob(I)yrinate a,c diamide + ATP <=> Adenosyl cobyrinate a,c diamide + Triphosphate (R05220, EC 2.5.1.17). Catalysed by cob(I)alamin adenosyltransferase: pduO; cob(I)alamin adenosyltransferase: cobA.
1-(5'-Phosphoribosyl)-5-amino-4-imidazolecarboxamide <=> 5-Amino-4-imidazolecarboxyamide. 1-(5'-Phosphoribosyl)-5-amino-4-imidazolecarboxamide + Diphosphate <=> 5-Amino-4-imidazolecarboxyamide + 5-Phospho-alpha-D-ribose 1-diphosphate (R04378, EC 2.4.2.7). Catalysed by adenine phosphoribosyltransferase: apt1, apt3.
3-Methyl-2-oxobutanoic acid <=> L-Valine. L-Valine + H2O + NAD+ <=> 3-Methyl-2-oxobutanoic acid + Ammonia + NADH + H+ (R01434, EC 1.4.1.9). Catalysed by leucine dehydrogenase: Nmag_2994.
2-Oxobutanoate <=> Propanoyl-CoA. 2 Oxidized ferredoxin + 2-Oxobutanoate + CoA <=> 2 Reduced ferredoxin + Propanoyl-CoA + CO2 + 2 H+ (R01199, EC 1.2.7.1). Catalysed by pyruvate ferredoxin oxidoreductase alpha subunit: porA; pyruvate ferredoxin oxidoreductase beta subunit: porB.
(S)-3-Methyl-2-oxopentanoic acid <=> L-Isoleucine. L-Isoleucine + NAD+ + H2O <=> (S)-3-Methyl-2-oxopentanoic acid + Ammonia + NADH + H+ (R02196, EC 1.4.1.9). Catalysed by leucine dehydrogenase: Nmag_2994.
D-Fructose <=> D-Fructose 6-phosphate. ATP + D-Fructose <=> ADP + D-Fructose 6-phosphate (R00760, EC 2.7.1.4). Catalysed by fructokinase: suk2 (Nmag_3485).
D-Fructose 1-phosphate <=> Glycerone phosphate. D-Fructose 1-phosphate <=> Glycerone phosphate + D-Glyceraldehyde (R02568, EC 4.1.2.13). Catalysed by fructose-bisphosphate aldolase, class I: fba; fructose-bisphosphate aldolase / 2-amino-3,7-dideoxy-D-threo-hept-6-ulosonate synthase: Nmag_2815.
beta-D-Glucose <=> beta-D-Glucose 6-phosphate. ATP + beta-D-Glucose <=> ADP + beta-D-Glucose 6-phosphate (R01600, EC 2.7.1.2). Catalysed by glucokinase: glcK1, glcK2.
beta-D-Glucose <=> beta-D-Glucose 6-phosphate. beta-D-Glucose + ADP <=> beta-D-Glucose 6-phosphate + AMP (R09086, EC 2.7.1.147). Catalysed by ADP-dependent phosphofructokinase/glucokinase: Nmag_3826.
alpha-D-Glucose <=> Dextrin. Dextrin + H2O <=> D-Glucose + Dextrin (R01791, EC 3.2.1.3). Catalysed by glucoamylase: Nmag_1149.
CMP <=> Cytidine. CMP + H2O <=> Cytidine + Orthophosphate (R00511, EC 3.1.3.5). Catalysed by 5'/3'-nucleotidase: surE; 5'-nucleotidase / UDP-sugar diphosphatase: Nmag_2272.
Cytidine <=> Uridine. Cytidine + H2O <=> Uridine + Ammonia (R01878, EC 3.5.4.5). Catalysed by cytidine deaminase: cdd (Nmag_0511).
Uracil <=> Cytosine. Cytosine + H2O <=> Uracil + Ammonia (R00974, EC 3.5.4.1). Catalysed by cytosine/creatinine deaminase: Nmag_0098.
CMP <=> Cytidine. ATP + Cytidine <=> ADP + CMP (R00513, EC 2.7.1.48). Catalysed by uridine kinase: udk (Nmag_1422).
CMP <=> Cytidine. UTP + Cytidine <=> UDP + CMP (R00516). Catalysed by uridine kinase: udk.
CMP <=> Cytidine. GTP + Cytidine <=> GDP + CMP (R00517, EC 2.7.1.48). Catalysed by uridine kinase: udk.
CMP <=> Cytidine. dATP + Cytidine <=> dADP + CMP (R01548). Catalysed by uridine kinase: udk.
CMP <=> Cytidine. dGTP + Cytidine <=> dGDP + CMP (R02091). Catalysed by uridine kinase: udk.
CMP <=> Cytidine. dCTP + Cytidine <=> dCDP + CMP (R02371). Catalysed by uridine kinase: udk.
CMP <=> Cytidine. dUTP + Cytidine <=> dUDP + CMP (R02372). Catalysed by uridine kinase: udk.
CDP <=> CMP. ATP + CMP <=> ADP + CDP (R00512, EC 2.7.4.25). Catalysed by CMP/dCMP kinase: cmk (Nmag_0270).
dCTP <=> dUTP. dCTP + H2O <=> dUTP + Ammonia (R02325, EC 3.5.4.13). Catalysed by dCTP deaminase: dcd (Nmag_2412).
dUDP <=> dUMP. ATP + dUMP <=> ADP + dUDP (R02098, EC 2.7.4.9). Catalysed by dTMP kinase: tmk.
(S)-5-Amino-3-oxohexanoic acid <=> L-3-Aminobutyryl-CoA. (S)-5-Amino-3-oxohexanoic acid + Acetyl-CoA <=> L-3-Aminobutyryl-CoA + Acetoacetate (R10564, EC 2.3.1.247). Catalysed by 3-keto-5-aminohexanoate cleavage enzyme: Nmag_2346.
L-Serine <=> 5,10-Methylenetetrahydromethanopterin. L-Serine + 5,6,7,8-Tetrahydromethanopterin <=> 5,10-Methylenetetrahydromethanopterin + Glycine + H2O (R09099, EC 2.1.2.1). Catalysed by glycine hydroxymethyltransferase: glyA.
Heme <=> Heme O. Heme + H2O + trans,trans-Farnesyl diphosphate <=> Heme O + Diphosphate (R07411, EC 2.5.1.141). Catalysed by heme o synthase: ctaB (Nmag_2302).
Heme O <=> Heme A. Heme O + H2O + 2 Acceptor <=> Heme A + 2 Reduced acceptor (R07412, EC 1.17.99.9). Catalysed by heme a synthase: ctaA (Nmag_0636).
alpha-D-Ribose 1-phosphate <=> D-Ribose 5-phosphate (R01057, EC 5.4.2.2, 5.4.2.7). Catalysed by phosphomannomutase / phosphoglucomutase: pmm4; phosphopentomutase: pmm3 (Nmag_0512).
UMP <=> Uridine. UMP + H2O <=> Uridine + Orthophosphate (R00963, EC 3.1.3.5). Catalysed by 5'/3'-nucleotidase: surE; 5'-nucleotidase / UDP-sugar diphosphatase: Nmag_2272.
UMP <=> Uracil. UMP + Diphosphate <=> Uracil + 5-Phospho-alpha-D-ribose 1-diphosphate (R00966, EC 2.4.2.9). Catalysed by uracil phosphoribosyltransferase: upp (Nmag_1720).
UMP <=> Uridine. UTP + Uridine <=> UDP + UMP (R00967). Catalysed by uridine kinase: udk.
UMP <=> Uridine. GTP + Uridine <=> GDP + UMP (R00968, EC 2.7.1.48). Catalysed by uridine kinase: udk.
UMP <=> Uridine. ITP + Uridine <=> IDP + UMP (R00970). Catalysed by uridine kinase: udk.
UMP <=> Uridine. dGTP + Uridine <=> dGDP + UMP (R01880). Catalysed by uridine kinase: udk.
UMP <=> Uridine. dTTP + Uridine <=> dTDP + UMP (R02097). Catalysed by uridine kinase: udk.
UMP <=> Uridine. dCTP + Uridine <=> dCDP + UMP (R02327). Catalysed by uridine kinase: udk.
UMP <=> Uridine. dUTP + Uridine <=> dUDP + UMP (R02332). Catalysed by uridine kinase: udk.
Riboflavin <=> FMN. CTP + Riboflavin <=> CDP + FMN (R08574, EC 2.7.1.161). Catalysed by riboflavin kinase, archaea type: ribK (Nmag_0941).
Thiamin diphosphate <=> Thiamin triphosphate. Thiamin diphosphate + ADP <=> Thiamin triphosphate + AMP (R11319, EC 2.7.4.3). Catalysed by adenylate kinase: adk1.
Inositol 1-phosphate <=> myo-Inositol. Inositol 1-phosphate + H2O <=> myo-Inositol + Orthophosphate (R01185, EC 3.1.3.25). Catalysed by myo-inositol-1(or 4)-monophosphatase: Nmag_0394, suhB.
myo-Inositol <=> 2,4,6/3,5-Pentahydroxycyclohexanone. myo-Inositol + NAD+ <=> 2,4,6/3,5-Pentahydroxycyclohexanone + NADH + H+ (R01183, EC 1.1.1.18). Catalysed by myo-inositol 2-dehydrogenase / D-chiro-inositol 1-dehydrogenase: Nmag_3023.
Links Ubiquinol and Ubiquinone. 2 Ubiquinol + Oxygen + 4 H+ <=> 2 Ubiquinone + 2 H2O + 4 H+ (R11325, EC 7.1.1.7). Catalysed by cytochrome bd ubiquinol oxidase subunit I: cydA1 (Nmag_1037), cydA2 (Nmag_4038); cytochrome bd ubiquinol oxidase subunit II: cydB1 (Nmag_1036), cydB2 (Nmag_4039).
D-Glucose + ADP-glucose <=> alpha,alpha-Trehalose. ADP-glucose + D-Glucose <=> alpha,alpha-Trehalose + ADP (R08946, EC 2.4.1.245). Catalysed by trehalose synthase: Nmag_3832.
alpha,alpha-Trehalose <=> D-Glucose. alpha,alpha-Trehalose + H2O <=> 2 D-Glucose (R00010, EC 3.2.1.28). Catalysed by alpha,alpha-trehalase: Nmag_1144.
UDP-glucose <=> alpha,alpha'-Trehalose 6-phosphate. UDP-glucose + alpha-D-Glucose 6-phosphate <=> UDP + alpha,alpha'-Trehalose 6-phosphate (R02737, EC 2.4.1.15). Catalysed by trehalose 6-phosphate synthase: otsA (Nmag_3061).
alpha,alpha'-Trehalose 6-phosphate <=> alpha,alpha-Trehalose. alpha,alpha'-Trehalose 6-phosphate + H2O <=> alpha,alpha-Trehalose + Orthophosphate (R02778, EC 3.1.3.12). Catalysed by trehalose 6-phosphate phosphatase: otsB (Nmag_3062).
UDP-glucose <=> alpha,alpha-Trehalose. UDP-glucose + D-Glucose <=> alpha,alpha-Trehalose + UDP (R11306, EC 2.4.1.245). Catalysed by trehalose synthase: Nmag_3832.
D-Glucuronolactone <=> D-Glucarate. D-Glucuronolactone + NAD+ + 2 H2O <=> D-Glucarate + NADH + H+ (R02957, EC 1.2.1.3). Catalysed by aldehyde dehydrogenase (NAD+): Nmag_0807, Nmag_2155, Nmag_2331, Nmag_2465, Nmag_2918, Nmag_3838, Nmag_4055.
L-Arabinose <=> L-Arabinono-1,4-lactone. L-Arabinose + NAD+ <=> L-Arabinono-1,4-lactone + NADH + H+ (R01757, EC 1.1.1.376). Catalysed by L-arabinose 1-dehydrogenase [NAD(P)+]: Nmag_1167.
L-Arabinose <=> L-Arabinono-1,4-lactone. L-Arabinose + NADP+ <=> L-Arabinono-1,4-lactone + NADPH + H+ (R10787, EC 1.1.1.376). Catalysed by L-arabinose 1-dehydrogenase [NAD(P)+]: Nmag_1167.
Adenosyl cobyrinate hexaamide <=> Adenosyl cobinamide. Adenosyl cobyrinate hexaamide + (R)-1-Aminopropan-2-ol <=> Adenosyl cobinamide + H2O (R05226, EC 3.5.1.90). Catalysed by adenosylcobinamide hydrolase: cbiZ (Nmag_0992).
Indole-3-acetaldehyde <=> Indole-3-acetate. Indole-3-acetaldehyde + NAD+ + H2O <=> Indole-3-acetate + NADH + H+ (R02678, EC 1.2.1.3). Catalysed by aldehyde dehydrogenase (NAD+): Nmag_0807, Nmag_2155, Nmag_2331, Nmag_2465, Nmag_2918, Nmag_3838, Nmag_4055.

The pathway described above: Metabolic pathways - Natrialba magadii
KEGG pathway nmg01100
